Pathway: Proteasome - Arthrobacter sp. U41
KEGG pathway aru03050
Organism: Arthrobacter sp. U41 (Prokaryotes > Bacteria > Actinomycetota > Arthrobacter)
Projected from a reference pathway through KEGG orthologs, so not all of it need apply to this organism.
Class: Genetic Information Processing > Folding, sorting and degradation

[Genes]
ASPU41_15940: proteasome ATPase [K13527]
ASPU41_15960: proteasome subunit alpha [K03432; EC 3.4.25.1]
ASPU41_15955: proteasome subunit beta [K03433; EC 3.4.25.1]
